LrGG_Model (egreen18/LrGG_GEM): Transport (part 2 of 2)
Organism: an organism or community that the file does not name
123 reactions and 146 genes.
The model file names no subsystems; reactions are grouped by the subsystem or pathway that their identifiers have in BiGG, VMH, KEGG or MetaCyc, so a group may be only a fragment of its pathway.

- H+ [extracellular space] + L-Leucine [extracellular space] <=> H+ [cytosol] + L-Leucine [cytosol]. L leucine reversible transport via proton symport, encoded by lcl_NC_013198_1_prot_WP_005685364_1_296 or lcl_NC_013198_1_prot_WP_014568901_1_51 or lcl_NC_013198_1_prot_WP_014569175_1_561. MetaNetX (MNX) Equation: MNXR3223
BioCyc: META:TRANS-RXN0-270
- Sodium [periplasm] + L-Leucine [periplasm] <=> Sodium [cytosol] + L-Leucine [cytosol]. L-leucine transport in via sodium symport, no gene assigned. MetaNetX (MNX) Equation: MNXR3224
BioCyc: META:TRANS-RXN-126B
- ATP [cytosol] + H2O [cytosol] + Laminaribiose [extracellular space] => ADP [cytosol] + Phosphate [cytosol] + H+ [cytosol] + Laminaribiose [cytosol]. Laminoribiose transport via ABC-transporter, no gene assigned. MetaNetX (MNX) Equation: MNXR83205
- Sodium [extracellular space] + L-Malate [extracellular space] => Sodium [cytosol] + L-Malate [cytosol]. Namalate symporter, encoded by lcl_NC_013198_1_prot_WP_014570217_1_2801.
- ATP [cytosol] + H2O [cytosol] + Maltose [extracellular space] => ADP [cytosol] + Phosphate [cytosol] + H+ [cytosol] + Maltose [cytosol]. Maltose transport via ABC system (EC 3.6.3.19), encoded by lcl_NC_013198_1_prot_WP_005684552_1_910 or lcl_NC_013198_1_prot_WP_005684553_1_911 or lcl_NC_013198_1_prot_WP_005684961_1_2699. RHEA: 22132;22133;22134;22135
MetaNetX (MNX) Equation: MNXR3403
BioCyc: META:3.6.3.19-RXN;META:ABC-16-RXN
- ATP [cytosol] + H2O [cytosol] + Maltoheptaose [extracellular space] => ADP [cytosol] + Phosphate [cytosol] + H+ [cytosol] + Maltoheptaose [cytosol]. MALTHPabc, encoded by lcl_NC_013198_1_prot_WP_005684553_1_911. MetaNetX (MNX) Equation: MNXR83273
- ATP [cytosol] + H2O [cytosol] + Maltohexaose [extracellular space] => ADP [cytosol] + Phosphate [cytosol] + H+ [cytosol] + Maltohexaose [cytosol]. Maltohexaose transport via ABC system, encoded by lcl_NC_013198_1_prot_WP_005684961_1_2699. MetaNetX (MNX) Equation: MNXR55687
- Phosphoenolpyruvate [cytosol] + Maltose [extracellular space] => Pyruvate [cytosol] + Maltose 6'-phosphate [cytosol]. Maltose transport via PEP:Pyr PTS, encoded by lcl_NC_013198_1_prot_WP_003566007_1_1781 and lcl_NC_013198_1_prot_WP_014569770_1_1780. MetaNetX (MNX) Equation: MNXR3404
- ATP [cytosol] + H2O [cytosol] + Maltotriose [extracellular space] => ADP [cytosol] + Phosphate [cytosol] + H+ [cytosol] + Maltotriose [cytosol]. Maltotriose transport via ABC system (EC 3.6.3), encoded by lcl_NC_013198_1_prot_WP_005684961_1_2699. MetaNetX (MNX) Equation: MNXR55689
BioCyc: META:TRANS-RXN0-503
- Phosphoenolpyruvate [cytosol] + D-Mannose [extracellular space] => Pyruvate [cytosol] + D-Mannose 6-phosphate [cytosol]. D-mannose transport via PEP:Pyr PTS, encoded by lcl_NC_013198_1_prot_91 or (lcl_NC_013198_1_prot_91 and lcl_NC_013198_1_prot_WP_003566007_1_1781 and lcl_NC_013198_1_prot_WP_014569770_1_1780) or (lcl_NC_013198_1_prot_WP_005685034_1_2761 and lcl_NC_013198_1_prot_WP_005685035_1_2762 and lcl_NC_013198_1_prot_WP_005685036_1_2763). MetaNetX (MNX) Equation: MNXR3429
- ATP [cytosol] + H2O [cytosol] + L-Methionine [extracellular space] => ADP [cytosol] + Phosphate [cytosol] + H+ [cytosol] + L-Methionine [cytosol]. L-methionine transport via ABC system, encoded by (lcl_NC_013198_1_prot_WP_005684888_1_1161 and lcl_NC_013198_1_prot_WP_005685714_1_2849) or (lcl_NC_013198_1_prot_WP_005684887_1_1162 and lcl_NC_013198_1_prot_WP_005684888_1_1161 and lcl_NC_013198_1_prot_WP_014569127_1_488) or (lcl_NC_013198_1_prot_WP_014569111_1_468 and lcl_NC_013198_1_prot_WP_014569112_1_469 and lcl_NC_013198_1_prot_WP_014569113_1_470). RHEA: 29779;29780;29781;29782
MetaNetX (MNX) Equation: MNXR3503
BioCyc: META:RXN0-4522
- ATP [cytosol] + H2O [cytosol] + L Methionine S oxide [extracellular space] => ADP [cytosol] + Phosphate [cytosol] + H+ [cytosol] + L Methionine S oxide [cytosol]. L methionine S oxide transport via ABC system, encoded by (lcl_NC_013198_1_prot_WP_005684887_1_1162 and lcl_NC_013198_1_prot_WP_005684888_1_1161 and lcl_NC_013198_1_prot_WP_014569127_1_488) or (lcl_NC_013198_1_prot_WP_014569111_1_468 and lcl_NC_013198_1_prot_WP_014569112_1_469 and lcl_NC_013198_1_prot_WP_014569113_1_470).
- ATP [cytosol] + H2O [cytosol] + L methionine R oxide [extracellular space] => ADP [cytosol] + Phosphate [cytosol] + H+ [cytosol] + L methionine R oxide [cytosol]. L methionine R oxide transport via ABC system, encoded by (lcl_NC_013198_1_prot_WP_005684887_1_1162 and lcl_NC_013198_1_prot_WP_005684888_1_1161 and lcl_NC_013198_1_prot_WP_014569127_1_488) or (lcl_NC_013198_1_prot_WP_014569111_1_468 and lcl_NC_013198_1_prot_WP_014569112_1_469 and lcl_NC_013198_1_prot_WP_014569113_1_470).
- ATP [cytosol] + H2O [cytosol] + Magnesium [extracellular space] => ADP [cytosol] + Phosphate [cytosol] + H+ [cytosol] + Magnesium [cytosol]. Magnesium transport via ABC system (EC 3.6.3.2), encoded by lcl_NC_013198_1_prot_WP_005688655_1_836. RHEA: 10260;10261;10262;10263
MetaNetX (MNX) Equation: MNXR3513
BioCyc: META:3.6.3.2-RXN;META:TRANS-RXN-250
- ATP [cytosol] + H2O [cytosol] + Mn2+ [extracellular space] => ADP [cytosol] + Phosphate [cytosol] + H+ [cytosol] + Mn2+ [cytosol]. Manganese transport via ABC system (EC 3.6.3.35), encoded by lcl_NC_013198_1_prot_WP_005685358_1_291 or lcl_NC_013198_1_prot_WP_014569555_1_1204 or (lcl_NC_013198_1_prot_WP_005711178_1_2358 and lcl_NC_013198_1_prot_WP_014570106_1_2364) or (lcl_NC_013198_1_prot_WP_005686804_1_2357 and lcl_NC_013198_1_prot_WP_014569555_1_1204 and lcl_NC_013198_1_prot_WP_014570102_1_2356). RHEA: 17365;17366;17367;17368
MetaNetX (MNX) Equation: MNXR19986
BioCyc: META:3.6.3.35-RXN
- Phosphoenolpyruvate [cytosol] + D-Mannitol [extracellular space] => Pyruvate [cytosol] + D-Mannitol 1-phosphate [cytosol]. Mannitol transport via PEP:Pyr PTS, encoded by lcl_NC_013198_1_prot_WP_005685732_1_2834 or lcl_NC_013198_1_prot_WP_014570237_1_2836 or (lcl_NC_013198_1_prot_WP_003566007_1_1781 and lcl_NC_013198_1_prot_WP_014569770_1_1780 and lcl_NC_013198_1_prot_WP_014570237_1_2836). RHEA: 33363;33364;33365;33366
MetaNetX (MNX) Equation: MNXR38088
- H+ [extracellular space] + Mn2+ [extracellular space] => H+ [cytosol] + Mn2+ [cytosol]. Manganese transport in via proton symport, encoded by lcl_NC_013198_1_prot_WP_099981497_1_2348. MetaNetX (MNX) Equation: MNXR69476
BioCyc: META:TRANS-RXN-241
- 2 H+ [extracellular space] + Sodium [cytosol] => 2 H+ [cytosol] + Sodium [extracellular space]. Sodium proton antiporter (H:NA is 2), encoded by lcl_NC_013198_1_prot_WP_014569211_1_602 or lcl_NC_013198_1_prot_WP_014569297_1_722. MetaNetX (MNX) Equation: MNXR3785
BioCyc: META:TRANS-RXN-129
- H+ [periplasm] + Octadecanoate (n-C18:0) [periplasm] => H+ [cytosol] + Octadecanoate (n-C18:0) [cytosol]. Octadecanoate transport via proton symport, no gene assigned. MetaNetX (MNX) Equation: MNXR3943
- H+ [periplasm] + Octadecenoate (n-C18:1) [periplasm] => H+ [cytosol] + Octadecenoate (n-C18:1) [cytosol]. Octadecenoate transport via proton symport, no gene assigned. MetaNetX (MNX) Equation: MNXR29420
- Phthiocerol dimycocerosate A (Mtb) [cytosol] => Phthiocerol dimycocerosate A (Mtb) [extracellular space]. Pdima translocase, no gene assigned. MetaNetX (MNX) Equation: MNXR4137
- H+ [extracellular space] + L-Phenylalanine [extracellular space] <=> H+ [cytosol] + L-Phenylalanine [cytosol]. L phenylalanine reversible transport via proton symport, no gene assigned. MetaNetX (MNX) Equation: MNXR4246
BioCyc: META:TRANS-RXN-56
- ATP [cytosol] + H2O [cytosol] + Phosphate [extracellular space] => ADP [cytosol] + 2 Phosphate [cytosol] + H+ [cytosol]. Phosphate transport via ABC system (EC 3.6.3.27), encoded by lcl_NC_013198_1_prot_WP_005684501_1_868 or lcl_NC_013198_1_prot_WP_005713669_1_867 or (lcl_NC_013198_1_prot_WP_005684496_1_864 and lcl_NC_013198_1_prot_WP_005684497_1_865 and lcl_NC_013198_1_prot_WP_005684499_1_866 and lcl_NC_013198_1_prot_WP_005684501_1_868). RHEA: 24440;24441;24442;24443
MetaNetX (MNX) Equation: MNXR4293
BioCyc: META:ABC-27-RXN
- ATP [cytosol] + H2O [cytosol] + L-Proline [extracellular space] => ADP [cytosol] + Phosphate [cytosol] + H+ [cytosol] + L-Proline [cytosol]. L-proline transport via ABC system, encoded by (lcl_NC_013198_1_prot_WP_005716745_1_2543 and lcl_NC_013198_1_prot_WP_005716747_1_2544) or (lcl_NC_013198_1_prot_WP_005687389_1_80 and lcl_NC_013198_1_prot_WP_005687392_1_79 and lcl_NC_013198_1_prot_WP_014568920_1_78). RHEA: 29815;29816;29817;29818
MetaNetX (MNX) Equation: MNXR4453
BioCyc: META:ABC-26-RXN
- H+ [extracellular space] + O-Phospho-L-serine [extracellular space] <=> H+ [cytosol] + O-Phospho-L-serine [cytosol]. O Phospho L serine transport in via proton symport, no gene assigned.
- ATP [cytosol] + H2O [cytosol] + Putrescine [extracellular space] => ADP [cytosol] + Phosphate [cytosol] + H+ [cytosol] + Putrescine [cytosol]. Putrescine transport via ABC system (EC 3.6.3.31), encoded by lcl_NC_013198_1_prot_WP_005685721_1_2843 or lcl_NC_013198_1_prot_WP_014569153_1_537 or lcl_NC_013198_1_prot_WP_014569392_1_936 or lcl_NC_013198_1_prot_WP_014569543_1_1191. RHEA: 29995;29996;29997;29998
MetaNetX (MNX) Equation: MNXR4519
BioCyc: META:ABC-25-RXN
- H+ [extracellular space] + Raffinose [extracellular space] => H+ [cytosol] + Raffinose [cytosol]. Raffinose transport in via proton symport, no gene assigned.
- H+ [extracellular space] + Riboflavin [extracellular space] => H+ [cytosol] + Riboflavin [cytosol]. Riboflavin transport in via proton symport, encoded by lcl_NC_013198_1_prot_WP_005686444_1_1343. MetaNetX (MNX) Equation: MNXR4624
- ATP [cytosol] + H2O [cytosol] + L-Rhamnose [extracellular space] => ADP [cytosol] + Phosphate [cytosol] + H+ [cytosol] + L-Rhamnose [cytosol]. L-rhamnose transport (ATP-dependent), encoded by lcl_NC_013198_1_prot_WP_005684355_1_1617 and lcl_NC_013198_1_prot_WP_005684358_1_1620 and lcl_NC_013198_1_prot_WP_005692769_1_2015. MetaNetX (MNX) Equation: MNXR84116
- Phosphoenolpyruvate [cytosol] + Salicin [extracellular space] => Pyruvate [cytosol] + Salicin 6-phosphate [cytosol]. Salicin transport via PEP:Pyr PTS, encoded by lcl_NC_013198_1_prot_WP_003566007_1_1781 and lcl_NC_013198_1_prot_WP_014569770_1_1780 and lcl_NC_013198_1_prot_WP_014569968_1_2137. MetaNetX (MNX) Equation: MNXR55898
- ATP [cytosol] + H2O [cytosol] + L-Serine [periplasm] => ADP [cytosol] + Phosphate [cytosol] + H+ [cytosol] + L-Serine [cytosol]. L-serine transport via ABC system (periplasm), encoded by lcl_NC_013198_1_prot_WP_005688218_1_313 and lcl_NC_013198_1_prot_WP_014569369_1_882. MetaNetX (MNX) Equation: MNXR4821
- H+ [extracellular space] + L-Serine [extracellular space] <=> H+ [cytosol] + L-Serine [cytosol]. L serine reversible transport via proton symport, encoded by lcl_NC_013198_1_prot_WP_014569202_1_600 or lcl_NC_013198_1_prot_WP_014569403_1_953. MetaNetX (MNX) Equation: MNXR4822
BioCyc: META:TRANS-RXN-71
- ATP [cytosol] + H2O [cytosol] + Spermidine [extracellular space] => ADP [cytosol] + Phosphate [cytosol] + H+ [cytosol] + Spermidine [cytosol]. Spermidine transport via ABC system (EC 3.6.3.31), encoded by lcl_NC_013198_1_prot_WP_005685721_1_2843 or lcl_NC_013198_1_prot_WP_014569392_1_936 or lcl_NC_013198_1_prot_WP_014569543_1_1191 or (lcl_NC_013198_1_prot_WP_005684570_1_927 and lcl_NC_013198_1_prot_WP_005684571_1_928 and lcl_NC_013198_1_prot_WP_005684572_1_929 and lcl_NC_013198_1_prot_WP_005688752_1_926). RHEA: 29999;30000;30001;30002
MetaNetX (MNX) Equation: MNXR4889
BioCyc: META:ABC-24-RXN
- Sulfur [extracellular space] <=> Sulfur [cytosol]. Sulfur diffusion, spontaneous (no gene). MetaNetX (MNX) Equation: MNXR2867
- Phosphoenolpyruvate [cytosol] + Sucrose [extracellular space] => Pyruvate [cytosol] + Sucrose 6-phosphate [cytosol]. Sucrose transport via PEP:Pyr PTS, encoded by lcl_NC_013198_1_prot_2055 or (lcl_NC_013198_1_prot_2055 and lcl_NC_013198_1_prot_WP_003566007_1_1781 and lcl_NC_013198_1_prot_WP_014569770_1_1780) or (lcl_NC_013198_1_prot_WP_003566007_1_1781 and lcl_NC_013198_1_prot_WP_005687042_1_127 and lcl_NC_013198_1_prot_WP_014569770_1_1780). MetaNetX (MNX) Equation: MNXR4963
- ATP [cytosol] + H2O [cytosol] + Sulfate [extracellular space] => ADP [cytosol] + Phosphate [cytosol] + H+ [cytosol] + Sulfate [cytosol]. Sulfate transport via ABC system (EC 3.6.3.25), encoded by lcl_NC_013198_1_prot_WP_005685721_1_2843 or lcl_NC_013198_1_prot_WP_014569543_1_1191. RHEA: 10192;10193;10194;10195
MetaNetX (MNX) Equation: MNXR4968
BioCyc: META:3.6.3.25-RXN;META:ABC-70-RXN
- ATP [cytosol] + H2O [cytosol] + Taurine [extracellular space] => ADP [cytosol] + Phosphate [cytosol] + H+ [cytosol] + Taurine [cytosol]. Taurine transport via ABC system (EC 3.6.3.36), encoded by lcl_NC_013198_1_prot_WP_005687425_1_175 and lcl_NC_013198_1_prot_WP_005687426_1_176 and lcl_NC_013198_1_prot_WP_005687427_1_177. RHEA: 14613;14614;14615;14616
MetaNetX (MNX) Equation: MNXR4988
BioCyc: META:3.6.3.36-RXN;META:ABC-64-RXN
- ATP [cytosol] + H2O [cytosol] + Thiamin [extracellular space] => ADP [cytosol] + Phosphate [cytosol] + H+ [cytosol] + Thiamin [cytosol]. Thiamine transport via ABC system, encoded by lcl_NC_013198_1_prot_WP_014569265_1_672. RHEA: 29811;29812;29813;29814
MetaNetX (MNX) Equation: MNXR5051
BioCyc: META:ABC-32-RXN
- H+ [extracellular space] + Thymine [extracellular space] <=> H+ [cytosol] + Thymine [cytosol]. Thymine transport inout via proton symport, no gene assigned.
- ATP [cytosol] + H2O [cytosol] + Trehalose [extracellular space] => ADP [cytosol] + Phosphate [cytosol] + H+ [cytosol] + Trehalose [cytosol]. Trehalose  transport via ABC system, encoded by lcl_NC_013198_1_prot_WP_005684553_1_911. MetaNetX (MNX) Equation: MNXR5125
- Phosphoenolpyruvate [cytosol] + Trehalose [extracellular space] => Pyruvate [cytosol] + Alpha,alpha'-Trehalose 6-phosphate [cytosol]. Trehalose transport via PEP:Pyr PTS (EC 2.7.1.69), encoded by lcl_NC_013198_1_prot_2055 or (lcl_NC_013198_1_prot_2055 and lcl_NC_013198_1_prot_WP_003566007_1_1781 and lcl_NC_013198_1_prot_WP_014569770_1_1780). RHEA: 33371;33372;33373;33374
MetaNetX (MNX) Equation: MNXR5126
- ATP [cytosol] + H2O [cytosol] + Thiosulfate [extracellular space] => ADP [cytosol] + Phosphate [cytosol] + H+ [cytosol] + Thiosulfate [cytosol]. Thiosulfate transport via ABC system (EC 3.6.3.25), encoded by lcl_NC_013198_1_prot_WP_005685721_1_2843 or lcl_NC_013198_1_prot_WP_014569543_1_1191. RHEA: 29871;29872;29873;29874
MetaNetX (MNX) Equation: MNXR5156
BioCyc: META:ABC-7-RXN
- H+ [periplasm] + Tetradecanoate (n-C14:0) [periplasm] => H+ [cytosol] + Tetradecanoate (n-C14:0) [cytosol]. Tetradecanoate transport via proton symport, no gene assigned. MetaNetX (MNX) Equation: MNXR5159
- H+ [extracellular space] + Uracil [extracellular space] => H+ [cytosol] + Uracil [cytosol]. Uracil transport in via proton symport, encoded by lcl_NC_013198_1_prot_WP_005685858_1_1420. MetaNetX (MNX) Equation: MNXR5294
BioCyc: META:TRANS-RXN-132
- H+ [extracellular space] + Urate [extracellular space] <=> H+ [cytosol] + Urate [cytosol]. Urate permease, encoded by lcl_NC_013198_1_prot_WP_005688928_1_1034. MetaNetX (MNX) Equation: MNXR24829
BioCyc: META:TRANS-RXN0-530;META:TRANS-RXN-207
- ATP [cytosol] + H2O [cytosol] + L-Valine [extracellular space] => ADP [cytosol] + Phosphate [cytosol] + H+ [cytosol] + L-Valine [cytosol]. L-valine transport via ABC system, encoded by lcl_NC_013198_1_prot_WP_005688218_1_313 or (lcl_NC_013198_1_prot_WP_005688218_1_313 and lcl_NC_013198_1_prot_WP_005688219_1_312 and lcl_NC_013198_1_prot_WP_005688220_1_311 and lcl_NC_013198_1_prot_WP_005688221_1_310 and lcl_NC_013198_1_prot_WP_005688222_1_309). RHEA: 29803;29804;29805;29806
MetaNetX (MNX) Equation: MNXR5322
BioCyc: META:ABC-36-RXN
- H+ [extracellular space] + L-Valine [extracellular space] <=> H+ [cytosol] + L-Valine [cytosol]. L valine reversible transport via proton symport, encoded by lcl_NC_013198_1_prot_WP_005685364_1_296 or lcl_NC_013198_1_prot_WP_014568901_1_51 or lcl_NC_013198_1_prot_WP_014569175_1_561. MetaNetX (MNX) Equation: MNXR5323
- H+ [extracellular space] + Xanthine [extracellular space] => H+ [cytosol] + Xanthine [cytosol]. Xanthine transport in via proton symport, encoded by lcl_NC_013198_1_prot_WP_005688928_1_1034. MetaNetX (MNX) Equation: MNXR5350
BioCyc: META:RXN-5076;META:TRANS-RXN-206
- ATP [cytosol] + H2O [cytosol] + Xylotriose [extracellular space] => ADP [cytosol] + Phosphate [cytosol] + H+ [cytosol] + Xylotriose [cytosol]. Xylotriose ABC transport, no gene assigned. MetaNetX (MNX) Equation: MNXR84419
- ATP [cytosol] + H2O [cytosol] + D-Xylose [extracellular space] => ADP [cytosol] + Phosphate [cytosol] + H+ [cytosol] + D-Xylose [cytosol]. D-xylose transport via ABC system, encoded by lcl_NC_013198_1_prot_WP_005684553_1_911 or lcl_NC_013198_1_prot_WP_005685373_1_304 or (lcl_NC_013198_1_prot_WP_005684355_1_1617 and lcl_NC_013198_1_prot_WP_005684356_1_1618 and lcl_NC_013198_1_prot_WP_005684358_1_1620 and lcl_NC_013198_1_prot_WP_005692769_1_2015). RHEA: 29899;29900;29901;29902
MetaNetX (MNX) Equation: MNXR5381
- ATP [cytosol] + H2O [cytosol] + Xylan (4 backbone units, 1 glcur side chain) [extracellular space] => ADP [cytosol] + Phosphate [cytosol] + H+ [cytosol] + Xylan (4 backbone units, 1 glcur side chain) [cytosol]. Oligo-xylan ABC transport, encoded by lcl_NC_013198_1_prot_WP_005684355_1_1617 and lcl_NC_013198_1_prot_WP_005684356_1_1618 and lcl_NC_013198_1_prot_WP_005684358_1_1620 and lcl_NC_013198_1_prot_WP_005692769_1_2015. MetaNetX (MNX) Equation: MNXR84420
- ATP [cytosol] + H2O [cytosol] + Xylobiose [extracellular space] => ADP [cytosol] + Phosphate [cytosol] + H+ [cytosol] + Xylobiose [cytosol]. Xylobiose ABC transport, no gene assigned. MetaNetX (MNX) Equation: MNXR84421
- H+ [extracellular space] + D-Xylose [extracellular space] => H+ [cytosol] + D-Xylose [cytosol]. D-xylose transport in via proton symport, encoded by lcl_NC_013198_1_prot_WP_005686564_1_2611. MetaNetX (MNX) Equation: MNXR5383
- ATP [cytosol] + H2O [cytosol] + Zinc [extracellular space] => ADP [cytosol] + Phosphate [cytosol] + H+ [cytosol] + Zinc [cytosol]. Zinc transport via ABC system (EC 3.6.3.5), encoded by lcl_NC_013198_1_prot_WP_005685358_1_291 or lcl_NC_013198_1_prot_WP_014569555_1_1204 or lcl_NC_013198_1_prot_WP_014570103_1_2361 or (lcl_NC_013198_1_prot_WP_005686804_1_2357 and lcl_NC_013198_1_prot_WP_014569555_1_1204 and lcl_NC_013198_1_prot_WP_014570102_1_2356). RHEA: 20621;20622;20623;20624;29795;29796;29797;29798
MetaNetX (MNX) Equation: MNXR5385
BioCyc: META:ABC-63-RXN;META:RXN0-5205
- Biomass [cytosol] => Biomass [extracellular space]. Cell Division, no gene assigned.
- ATP [cytosol] + H2O [cytosol] + R Acetoin [extracellular space] => ADP [cytosol] + Phosphate [cytosol] + H+ [cytosol] + R Acetoin [cytosol]. Acetoin transport via ABC system, encoded by lcl_NC_013198_1_prot_WP_005685720_1_2844 and lcl_NC_013198_1_prot_WP_005714643_1_1942 and lcl_NC_013198_1_prot_WP_014569998_1_2186.
- ATP [cytosol] + H2O [cytosol] + R Acetoin [cytosol] => ADP [cytosol] + Phosphate [cytosol] + H+ [cytosol] + R Acetoin [extracellular space]. Acetoin efflux  via ABC system, encoded by lcl_NC_013198_1_prot_WP_005685720_1_2844 and lcl_NC_013198_1_prot_WP_005714643_1_1942 and lcl_NC_013198_1_prot_WP_014569998_1_2186.
- ATP [cytosol] + H2O [cytosol] + Calcium [cytosol] => ADP [cytosol] + Phosphate [cytosol] + H+ [cytosol] + Calcium [extracellular space]. Calcium efflux  via ABC system (EC 3.6.3, 3.6.3.8), encoded by lcl_NC_013198_1_prot_WP_005685389_1_1817.
- H+ [extracellular space] + Calcium [extracellular space] + Citrate [extracellular space] => H+ [cytosol] + Citrate [cytosol] + Calcium [cytosol]. Citrate transport in via Ca complex, encoded by lcl_NC_013198_1_prot_WP_005686012_1_1878.
- ATP [cytosol] + H2O [cytosol] + D-Ribose [extracellular space] => ADP [cytosol] + Phosphate [cytosol] + H+ [cytosol] + D-Ribose [cytosol]. D-ribose transport via ABC system (EC 3.6.3.17), encoded by lcl_NC_013198_1_prot_WP_005684553_1_911 or lcl_NC_013198_1_prot_WP_005686561_1_2610 or lcl_NC_013198_1_prot_WP_005688290_1_208 or lcl_NC_013198_1_prot_WP_014569454_1_1042. RHEA: 29903;29904;29905;29906
MetaNetX (MNX) Equation: MNXR69860
- ATP [cytosol] + H2O [cytosol] + D-Ribose [cytosol] => ADP [cytosol] + Phosphate [cytosol] + H+ [cytosol] + D-Ribose [extracellular space]. D ribose transport out via ABC system, encoded by lcl_NC_013198_1_prot_WP_005686561_1_2610.